One subsystem of 997890.6 (emmamglass/PATHGENN), a genome-scale metabolic model of Bacteroides uniformis CL03T12C37: 10 reactions and 4 genes.
The model file names no subsystems; reactions are grouped by the subsystem or pathway that their identifiers have in BiGG, VMH, KEGG or MetaCyc, so a group may be only a fragment of its pathway.
The model names genes by KEGG entries, such as dia:Dtpsy_1592. These are probably homologs, not this organism's own genes.

1. 1,3,4,6-Tetrachloro-1,4-cyclohexadiene chlorohydrolase, EC 3.8.1.5
   1,3,4,6-Tetrachloro-1,4-cyclohexadiene + H2O ⇌ H+ + Cl- + 2,4,5-Trichloro-2,5-cyclohexadiene-1-ol  (cytosol)
   Genes: dia:Dtpsy_1592

2. LINB2-RXN, EC 3.8.1.5
   2,4,5-Trichloro-2,5-cyclohexadiene-1-ol + H2O ⇌ Cl- + 2,5-Dichloro-2,5-cyclohexadiene-1,4-diol + H+  (cytosol)
   Genes: dia:Dtpsy_1592

3. beta-hexachlorocyclohexane halidohydrolase, EC 3.8.1.5
   beta-BHC + H2O ⇌ beta-2,3,4,5,6-Pentachlorocyclohexanol + H+ + Cl-  (cytosol)
   Genes: dia:Dtpsy_1592

4. beta-2,3,4,5,6-Pentachlorocyclohexanol halidohydrolase, EC 3.8.1.5
   H2O + beta-2,3,4,5,6-Pentachlorocyclohexanol ⇌ beta-2,3,5,6-Tetrachloro-1,4-cyclohexanediol + H+ + Cl-  (cytosol)
   Genes: dia:Dtpsy_1592

5. rxn03691, EC 5.5.1.1
   3-Chloro-cis,cis-muconate + H+ ⇌ Protoanemonin + CO2 + Cl-  (cytosol)
   Genes: rer:RER_54220

6. Protoanemonin lactonohydrolase, EC 3.1.1.45
   Protoanemonin + H2O ⇌ cis-Acetylacrylate + H+  (cytosol)
   Genes: thc:TCCBUS3UF1_17280 or lgl:AO203_08880

7. 4-carboxymethylenebut-2-en-4-olide lactonohydrolase, EC 3.1.1.45
   trans-4-Carboxymethylenebut-2-en-4-olide + H2O ⇌ Maleylacetate + H+  (cytosol)
   Genes: thc:TCCBUS3UF1_17280 or lgl:AO203_08880

8. 4-Carboxymethylenebut-2-en-4-olide lactonohydrolase, EC 3.1.1.45
   4-Carboxymethylenebut-2-en-4-olide + H2O ⇌ H+ + Maleylacetate  (cytosol)
   Genes: thc:TCCBUS3UF1_17280 or lgl:AO203_08880

9. 4-carboxymethylenebut-2-en-4-olide lactonohydrolase, EC 3.1.1.45
   2,5-Dichloro-carboxymethylenebut-2-en-4-olide + H2O → 2,5-Dichloro-4-oxohex-2-enedioate + H+  (cytosol)
   Genes: thc:TCCBUS3UF1_17280 or lgl:AO203_08880

10. 2,3,5-trichlorodienelactone lactonohydrolase, EC 3.1.1.45
   2,3,5-Trichlorodienelactone + H2O → 2,3,5-Trichloromaleylacetate + H+  (cytosol)
   Genes: thc:TCCBUS3UF1_17280 or lgl:AO203_08880

Subsystem: Chlorocyclohexane and chlorobenzene degradation